bin32.mdl (vicru93/Community-scale-metabolic-modelling-in-AD): Fatty acid biosynthesis
Organism: an organism or community that the file does not name
22 reactions and 15 genes.
The model file names no subsystems; reactions are grouped by the subsystem or pathway that their identifiers have in BiGG, VMH, KEGG or MetaCyc, so a group may be only a fragment of its pathway.

- ATP + H2CO3 + Holo-[carboxylase] → ADP + Phosphate + H+ + Carboxybiotin-carboxyl-carrier protein in the cytosol. biotin-carboxyl-carrier-protein:carbon-dioxide ligase (ADP-forming) (EC 6.3.4.14), encoded by bin32_SPAdes_re-assembly_contigs.fa_assembly.RAST.CDS.1933 and bin32_SPAdes_re-assembly_contigs.fa_assembly.RAST.CDS.1933_mRNA and bin32_SPAdes_re-assembly_contigs.fa_assembly.RAST.CDS.1605.
- CoA + H+ + hexadecanoyl-acp ⇌ Palmitoyl-CoA + ACP in the cytosol. [Acyl-carrier-protein] acetyltransferase, encoded by bin32_SPAdes_re-assembly_contigs.fa_assembly.RAST.CDS.2308 and bin32_SPAdes_re-assembly_contigs.fa_assembly.RAST.CDS.2308_mRNA.
- H+ + Malonyl-CoA + ACP ⇌ CoA + Malonyl-acyl-carrierprotein- in the cytosol. Malonyl-CoA:[acyl-carrier-protein] S-malonyltransferase (EC 2.3.1.39, 2.3.1.85, 2.3.1.86), encoded by bin32_SPAdes_re-assembly_contigs.fa_assembly.RAST.CDS.1934 and bin32_SPAdes_re-assembly_contigs.fa_assembly.RAST.CDS.1261_mRNA and bin32_SPAdes_re-assembly_contigs.fa_assembly.RAST.CDS.1934_mRNA and bin32_SPAdes_re-assembly_contigs.fa_assembly.RAST.CDS.2308 and bin32_SPAdes_re-assembly_contigs.fa_assembly.RAST.CDS.2308_mRNA and bin32_SPAdes_re-assembly_contigs.fa_assembly.RAST.CDS.1261.
- Butyryl-ACP + Malonyl-acyl-carrierprotein- → CO2 + 3-Oxohexanoyl-[acp] + ACP in the cytosol. butyryl-[acyl-carrier protein]:malonyl-[acyl-carrier-protein] C-acyltransferase (decarboxylating) (EC 2.3.1.86, 2.3.1.41, 2.3.1.85, 2.3.1.180, 2.3.1.179), encoded by bin32_SPAdes_re-assembly_contigs.fa_assembly.RAST.CDS.2566 and bin32_SPAdes_re-assembly_contigs.fa_assembly.RAST.CDS.2566_mRNA.
- NADP + D-3-Hydroxyhexanoyl-[acp] ⇌ NADPH + 3-Oxohexanoyl-[acp] in the cytosol. (3R)-3-Hydroxyhexanoyl-[acyl-carrier-protein]:NADP+ oxidoreductase (EC 1.1.1.100, 2.3.1.85, 2.3.1.86), encoded by bin32_SPAdes_re-assembly_contigs.fa_assembly.RAST.CDS.1370 and bin32_SPAdes_re-assembly_contigs.fa_assembly.RAST.CDS.1370_mRNA.
- Acetyl-CoA + ACP ⇌ CoA + Acetyl-ACP in the cytosol. acetyl-CoA:[acyl-carrier-protein] S-acetyltransferase (EC 2.3.1.86, 2.3.1.85, 2.3.1.180, 2.3.1.179, 2.3.1.38), encoded by bin32_SPAdes_re-assembly_contigs.fa_assembly.RAST.CDS.1261_mRNA and bin32_SPAdes_re-assembly_contigs.fa_assembly.RAST.CDS.1934_mRNA and bin32_SPAdes_re-assembly_contigs.fa_assembly.RAST.CDS.1934 and bin32_SPAdes_re-assembly_contigs.fa_assembly.RAST.CDS.1261.
- Malonyl-acyl-carrierprotein- + Acetyl-ACP → CO2 + Acetoacetyl-ACP + ACP in the cytosol. Acyl-[acyl-carrier-protein]:malonyl-[acyl-carrier-protein] C-acyltransferase (decarboxylating) (EC 2.3.1.86, 2.3.1.41, 2.3.1.85, 2.3.1.180, 2.3.1.179), encoded by bin32_SPAdes_re-assembly_contigs.fa_assembly.RAST.CDS.2566 and bin32_SPAdes_re-assembly_contigs.fa_assembly.RAST.CDS.2566_mRNA.
- NADP + (R)-3-Hydroxybutanoyl-[acyl-carrier protein] ⇌ NADPH + Acetoacetyl-ACP in the cytosol. (3R)-3-Hydroxybutanoyl-[acyl-carrier protein]:NADP+ oxidoreductase (EC 1.1.1.100, 2.3.1.85, 2.3.1.86), encoded by bin32_SPAdes_re-assembly_contigs.fa_assembly.RAST.CDS.1370 and bin32_SPAdes_re-assembly_contigs.fa_assembly.RAST.CDS.1370_mRNA.
- 6 NADPH + 6 H+ + 3 Malonyl-acyl-carrierprotein- + Acetyl-ACP → 3 H2O + 6 NADP + 3 CO2 + Octanoyl-ACP + 3 ACP in the cytosol. fatty acyl-ACP synthase (n-C8:0ACP), mitochondrial, lumped reaction, no gene assigned.
- Octanoyl-ACP + Malonyl-acyl-carrierprotein- → CO2 + 3-oxodecanoyl-acp + ACP in the cytosol. Octanoyl-[acyl-carrier protein]:malonyl-[acyl-carrier-protein] C-acyltransferase (decarboxylating) (EC 2.3.1.86, 2.3.1.41, 2.3.1.85, 2.3.1.180, 2.3.1.179), encoded by bin32_SPAdes_re-assembly_contigs.fa_assembly.RAST.CDS.2566 and bin32_SPAdes_re-assembly_contigs.fa_assembly.RAST.CDS.2566_mRNA.
- NADP + (R)-3-Hydroxydecanoyl-[acyl-carrier protein] ⇌ NADPH + H+ + 3-oxodecanoyl-acp in the cytosol. (3R)-3-Hydroxydecanoyl-[acyl-carrier-protein]:NADP+ oxidoreductase (EC 1.1.1.100, 2.3.1.85, 2.3.1.86), encoded by bin32_SPAdes_re-assembly_contigs.fa_assembly.RAST.CDS.1370 and bin32_SPAdes_re-assembly_contigs.fa_assembly.RAST.CDS.1370_mRNA.
- H+ + Hexanoyl-ACP + Malonyl-acyl-carrierprotein- → CO2 + 3-oxooctanoyl-acp + ACP in the cytosol. hexanoyl-[acyl-carrier protein]:malonyl-[acyl-carrier-protein] C-acyltransferase (decarboxylating) (EC 2.3.1.86, 2.3.1.41, 2.3.1.85, 2.3.1.180, 2.3.1.179), encoded by bin32_SPAdes_re-assembly_contigs.fa_assembly.RAST.CDS.2566 and bin32_SPAdes_re-assembly_contigs.fa_assembly.RAST.CDS.2566_mRNA.
- NADP + (R)-3-Hydroxyoctanoyl-[acyl-carrier protein] ⇌ NADPH + H+ + 3-oxooctanoyl-acp in the cytosol. (3R)-3-Hydroxyoctanoyl-[acyl-carrier-protein]:NADP+ oxidoreductase (EC 1.1.1.100, 2.3.1.85, 2.3.1.86), encoded by bin32_SPAdes_re-assembly_contigs.fa_assembly.RAST.CDS.1370 and bin32_SPAdes_re-assembly_contigs.fa_assembly.RAST.CDS.1370_mRNA.
- Acetyl-CoA + Malonyl-acyl-carrierprotein- → CoA + CO2 + Acetoacetyl-ACP in the cytosol. FabH (EC 2.3.1.180), encoded by bin32_SPAdes_re-assembly_contigs.fa_assembly.RAST.CDS.2566.
- Decanoyl-ACP + Malonyl-acyl-carrierprotein- → CO2 + 3-oxododecanoyl-acp + ACP in the cytosol. Decanoyl-[acyl-carrier protein]:malonyl-[acyl-carrier-protein] C-acyltransferase (decarboxylating) (EC 2.3.1.86, 2.3.1.41, 2.3.1.85, 2.3.1.180, 2.3.1.179), encoded by bin32_SPAdes_re-assembly_contigs.fa_assembly.RAST.CDS.2566 and bin32_SPAdes_re-assembly_contigs.fa_assembly.RAST.CDS.2566_mRNA.
- NADP + D-3-Hydroxydodecanoyl-[acp] ⇌ NADPH + 3-oxododecanoyl-acp in the cytosol. (3R)-3-Hydroxydodecanoyl-[acyl-carrier-protein]:NADP+ oxidoreductase (EC 1.1.1.100, 2.3.1.85, 2.3.1.86), encoded by bin32_SPAdes_re-assembly_contigs.fa_assembly.RAST.CDS.1370 and bin32_SPAdes_re-assembly_contigs.fa_assembly.RAST.CDS.1370_mRNA.
- Dodecanoyl-ACP + Malonyl-acyl-carrierprotein- → CO2 + 3-oxotetradecanoyl-acp + ACP in the cytosol. dodecanoyl-[acyl-carrier-protein]:malonyl-[acyl-carrier-protein] C-acyltransferase (decarboxylating) (EC 2.3.1.86, 2.3.1.41, 2.3.1.85, 2.3.1.180, 2.3.1.179), encoded by bin32_SPAdes_re-assembly_contigs.fa_assembly.RAST.CDS.2566 and bin32_SPAdes_re-assembly_contigs.fa_assembly.RAST.CDS.2566_mRNA.
- NADP + HMA ⇌ NADPH + 3-oxotetradecanoyl-acp in the cytosol. (3R)-3-Hydroxytetradecanoyl-[acyl-carrier-protein]:NADP+ oxidoreductase (EC 1.1.1.100, 2.3.1.85, 2.3.1.86), encoded by bin32_SPAdes_re-assembly_contigs.fa_assembly.RAST.CDS.1370 and bin32_SPAdes_re-assembly_contigs.fa_assembly.RAST.CDS.1370_mRNA.
- Myristoyl-ACP + Malonyl-acyl-carrierprotein- → CO2 + 3-oxohexadecanoyl-acp + ACP in the cytosol. Tetradecanoyl-[acyl-carrier protein]:malonyl-[acyl-carrier-protein] C-acyltransferase (decarboxylating) (EC 2.3.1.86, 2.3.1.41, 2.3.1.85, 2.3.1.180, 2.3.1.179), encoded by bin32_SPAdes_re-assembly_contigs.fa_assembly.RAST.CDS.2566 and bin32_SPAdes_re-assembly_contigs.fa_assembly.RAST.CDS.2566_mRNA.
- NADP + R-3-hydroxypalmitoyl-acyl-carrierprotein- ⇌ NADPH + 3-oxohexadecanoyl-acp in the cytosol. (3R)-3-Hydroxypalmitoyl-[acyl-carrier-protein]:NADP+ oxidoreductase (EC 1.1.1.100, 2.3.1.85, 2.3.1.86), encoded by bin32_SPAdes_re-assembly_contigs.fa_assembly.RAST.CDS.1370 and bin32_SPAdes_re-assembly_contigs.fa_assembly.RAST.CDS.1370_mRNA.
- 2 NADPH + 2 H+ + Decanoyl-ACP + Malonyl-acyl-carrierprotein- → H2O + 2 NADP + CO2 + Dodecanoyl-ACP + ACP in the cytosol. fatty-acyl-ACP synthase (n-C12:0ACP), mitochondrial, no gene assigned.
- ATP + Acetyl-CoA + H2CO3 → ADP + Phosphate + H+ + Malonyl-CoA in the cytosol. Acetyl-CoA:carbon-dioxide ligase (ADP-forming) (EC 6.4.1.2), encoded by bin32_SPAdes_re-assembly_contigs.fa_assembly.RAST.CDS.2565 and bin32_SPAdes_re-assembly_contigs.fa_assembly.RAST.CDS.2565_mRNA.